Methane metabolism in Kutzneria viridogrisea DSM 43870
Subsystem of KBase model GCF_000525635.1, a genome-scale metabolic model of Kutzneria viridogrisea DSM 43870. It holds 3 reactions and 4 genes.
The model file names no subsystems; reactions are grouped by the subsystem or pathway that their identifiers have in BiGG, VMH, KEGG or MetaCyc, so a group may be only a fragment of its pathway.

reaction | equation | compartment | EC | gene rule | PMID
rxn00545_c0: ATP:D-fructose-6-phosphate 1-phosphotransferase | ATP + D-fructose-6-phosphate ⇌ ADP + H+ + D-fructose-1,6-bisphosphate | cytosol | 2.7.1.11 | KALB_RS09815 | -
rxn00549_c0: D-Fructose-1,6-bisphosphate 1-phosphohydrolase | H2O + D-fructose-1,6-bisphosphate → Phosphate + D-fructose-6-phosphate | cytosol | 3.1.3.11 | KALB_RS04425 | -
rxn00786_c0: D-fructose-1,6-bisphosphate D-glyceraldehyde-3-phosphate-lyase (glycerone-phosphate-forming) | D-fructose-1,6-bisphosphate ⇌ Glycerone-phosphate + Glyceraldehyde3-phosphate | cytosol | 4.1.2.13 | KALB_RS42330 or KALB_RS20590 | -